Lactobacillus crispatus strain UMNLC11 (Tjmoutinho/Lactobacillus): genome-scale metabolic model of Lactobacillus crispatus
File 47770.76.xml in the GitHub repository Tjmoutinho/Lactobacillus.

The model has 904 reactions, 977 metabolites and 427 genes. Metabolites by compartment: cytosol 888, extracellular 89.
The model file names no subsystems; reactions are grouped by the subsystem or pathway that their identifiers have in BiGG, VMH, KEGG or MetaCyc, so a group may be only a fragment of its pathway.

Subsystems (reactions, genes):
- Reactions with no subsystem: 251, 180
- Transport: 94, 66
- Exchange and demand reactions: 90, 0
- Purine metabolism: 37, 27
- Pyrimidine metabolism: 36, 34
- Porphyrin and chlorophyll metabolism: 24, 1
- Glycolysis / Gluconeogenesis: 17, 22
- Glycine, serine and threonine metabolism: 16, 15
- Pentose phosphate pathway: 14, 15
- Galactose metabolism: 13, 11
- Amino sugar and nucleotide sugar metabolism: 12, 9
- Starch and sucrose metabolism: 11, 10
- Arginine and proline metabolism: 11, 9
- Pantothenate and CoA biosynthesis: 9, 4
- Alanine, aspartate and glutamate metabolism: 9, 8
- Terpenoid backbone biosynthesis: 9, 8
- Riboflavin metabolism: 8, 5
- Glycerophospholipid metabolism: 8, 8
- Pyruvate metabolism: 8, 8
- One carbon pool by folate: 8, 5
- Nicotinate and nicotinamide metabolism: 8, 7
- Peptidoglycan biosynthesis: 7, 5
- Lysine biosynthesis: 7, 4
- Pentose and glucuronate interconversions: 7, 8
- Naphthalene degradation: 7, 2
- Ubiquinone and other terpenoid-quinone biosynthesis: 7, 1
- Propanoate metabolism: 6, 9
- Primary bile acid biosynthesis: 6, 2
- Cysteine and methionine metabolism: 6, 7
- Vitamin B6 metabolism: 6, 4
- Fatty acid elongation: 6, 1
- Fructose and mannose metabolism: 6, 6
- Anthocyanin biosynthesis: 6, 1
- Thiamine metabolism: 6, 6
- Tryptophan metabolism: 5, 2
- Sphingolipid metabolism: 4, 5
- Atrazine degradation: 4, 3
- Retinol metabolism: 4, 2
- Histidine metabolism: 4, 4
- Glyoxylate and dicarboxylate metabolism: 4, 3
- Tyrosine metabolism: 4, 3
- Geraniol degradation: 3, 1
- Chloroalkane and chloroalkene degradation: 3, 2
- Drug metabolism - cytochrome P450: 3, 1
- Glutathione metabolism: 3, 3
- Valine, leucine and isoleucine degradation: 3, 1
- D-Glutamine and D-glutamate metabolism: 3, 3
- Limonene and pinene degradation: 2, 1
- Methane metabolism: 2, 4
- Citrate cycle (TCA cycle): 2, 2
- Taurine and hypotaurine metabolism: 2, 4
- Phenylalanine metabolism: 2, 2
- Fatty Acid Degradation: 2, 2
- Steroid biosynthesis: 2, 1
- Carbon fixation in photosynthetic organisms: 2, 2
- Ether lipid metabolism: 2, 1
- Polycyclic aromatic hydrocarbon degradation: 2, 1
- Butanoate metabolism: 2, 4
- Streptomycin biosynthesis: 2, 3
- D-Alanine metabolism: 2, 2
- Carotenoid biosynthesis: 2, 2
- Glycerolipid metabolism: 2, 2
- Glycosphingolipid biosynthesis - ganglio series: 2, 3
- Benzoate degradation: 2, 1
- Folate biosynthesis: 2, 1
- superpathway of chorismate metabolism: 2, 0
- Fatty acid biosynthesis: 2, 0
- S-adenosyl-L-methionine cycle I: 1, 1
- (aminomethyl)phosphonate degradation: 1, 1
- beta-Alanine metabolism: 1, 1
- Phosphonate and phosphinate metabolism: 1, 1
- pyruvate fermentation to opines: 1, 1
- L-proline biosynthesis II (from arginine): 1, 1
- poly(ribitol phosphate) wall teichoic acid biosynthesis I (B. subtilis): 1, 1
- fructan biosynthesis: 1, 1
- glycerol degradation I: 1, 2
- citrate lyase activation: 1, 1
- Clavulanic acid biosynthesis: 1, 1
- Synthesis and degradation of ketone bodies: 1, 1
- succinoglycan biosynthesis: 1, 1
- Lysine degradation: 1, 0
- Flavone and flavonol biosynthesis: 1, 1
- rubber biosynthesis: 1, 1
- Nitrogen metabolism: 1, 1
- sophoraflavanone G biosynthesis: 1, 1
- glycerol degradation V: 1, 4
- heterolactic fermentation: 1, 1
- ATP biosynthesis: 1, 5
- Lipopolysaccharide biosynthesis: 1, 1
- superpathway of methylglyoxal degradation: 1, 1
- aerobic respiration I (cytochrome c): 1, 1
- dibenzothiophene desulfurization: 1, 1
- lactose degradation II: 1, 2
- Cyanoamino acid metabolism: 1, 1
- Metabolism of xenobiotics by cytochrome P450: 1, 1
- Ascorbate and aldarate metabolism: 1, 1
- L-methionine salvage from L-homocysteine: 1, 1
- vicianin bioactivation: 1, 1
- L-lysine biosynthesis V: 1, 1
- Drug metabolism - other enzymes: 1, 1
- C5-Branched dibasic acid metabolism: 1, 1
- sedoheptulose bisphosphate bypass: 1, 3
- pentose phosphate pathway (oxidative branch) I: 1, 1
- superpathway of pentose and pentitol degradation: 1, 2
- enterobacterial common antigen biosynthesis: 1, 0
- L-leucine degradation I: 1, 0
- Valine, leucine and isoleucine biosynthesis: 1, 0
- L-isoleucine degradation I: 1, 0

Biomass reaction GramPositiveBiomass auto biomass: 41.2914 ATP + 0.00793966 NAD + 0.00793966 NADP + 0.00793966 CoA + 0.00793966 FAD + 0.00793966 Pyridoxal phosphate + 0.00793966 S-Adenosyl-L-methionine + 0.261005 L-Glutamate + 0.00793966 Heme + 0.00793966 Mn2+ + 0.409331 Glycine + 0.00793966 Zn2+ + 0.267561 L-Alanine + 0.0424026 GTP + 0.323695 L-Lysine + 0.148326 L-Aspartate + 0.00793966 GSH + 0.00793966 Sulfate + 0.193398 L-Arginine + 0.0261242 CTP + 0.261005 L-Glutamine + 0.216753 L-Serine + 0.00793966 TPP + 0.00793966 Cu2+ + 0.113498 L-Methionine + 0.0282247 UTP + 0.00793966 Ca2+ + 0.0544956 L-Tryptophan + 0.176189 L-Phenylalanine + 41.257 H+ + 0.11104 L-Tyrosine + 0.056954 L-Cysteine + 0.00793966 Tetrahydrofolate + 0.00793966 Cl- + 0.34746 L-Leucine + 0.0169406 dATP + 0.00793966 Putrescine + 0.0819482 L-Histidine + 0.161028 L-Proline + 0.148326 L-Asparagine + 0.00793966 Co2+ + 0.307716 L-Valine + 0.186842 L-Threonine + 0.00793966 Calomide + 0.00793966 10-Formyltetrahydrofolate + 0.00793966 K+ + 0.00793966 Riboflavin + 0.00993643 dGTP + 0.00793966 Mg + 0.00793966 Spermidine + 0.270429 L-Isoleucine + 0.00793966 5-Methyltetrahydrofolate + 0.00993643 dCTP + 0.0169406 TTP + 0.00793966 Siroheme + 0.00180606 Bactoprenyl diphosphate + 0.00793966 Fe2+ + 0.00793966 fe3 + 0.00180606 tcam + 0.00793966 ACP + 0.00793966 2-Demethylmenaquinone 8 + 0.00793966 Menaquinone 8 + 0.00858713 phosphatidylethanolamine dioctadecanoyl + 0.00858713 Phosphatidylglycerol dioctadecanoyl + 0.00793966 Ubiquinone-8 + 0.00180606 Peptidoglycan polymer (n subunits) + 0.00180606 glycerol teichoic acid (n=45), linked, unsubstituted + 0.00180606 glycerol teichoic acid (n=45), linked, D-ala substituted + 0.00180606 glycerol teichoic acid (n=45), linked, glucose substituted + 0.00858713 Diisoheptadecanoylphosphatidylethanolamine + 0.00858713 Dianteisoheptadecanoylphosphatidylethanolamine + 0.00858713 Diisoheptadecanoylphosphatidylglycerol + 0.00858713 Dianteisoheptadecanoylphosphatidylglycerol + 0.00180606 Stearoyllipoteichoic acid (n=24), linked, unsubstituted + 0.00180606 Isoheptadecanoyllipoteichoic acid (n=24), linked, unsubstituted + 0.00180606 Anteisoheptadecanoyllipoteichoic acid (n=24), linked, unsubstituted + 0.00180606 Stearoyllipoteichoic acid (n=24), linked, glucose substituted + 0.00180606 Isoheptadecanoyllipoteichoic acid (n=24), linked, glucose substituted + 0.00180606 Anteisoheptadecanoyllipoteichoic acid (n=24), linked, glucose substituted + 0.00180606 Stearoyllipoteichoic acid (n=24), linked, N-acetyl-D-glucosamine + 0.00180606 Isoheptadecanoyllipoteichoic acid (n=24), linked, N-acetyl-D-glucosamine + 0.00180606 Anteisoheptadecanoyllipoteichoic acid (n=24), linked, N-acetyl-D-glucosamine + 0.00180606 Stearoyllipoteichoic acid (n=24), linked, D-alanine substituted + 0.00180606 Isoheptadecanoyllipoteichoic acid (n=24), linked, D-alanine substituted + 0.00180606 Anteisoheptadecanoyllipoteichoic acid (n=24), linked, D-alanine substituted + 0.00858713 Stearoylcardiolipin (B. subtilis) + 0.00858713 Isoheptadecanoylcardiolipin (B. subtilis) + 0.00858713 Anteisoheptadecanoylcardiolipin (B. subtilis) + Protein biosynthesis + DNA replication + RNA transcription => 45.354 H2O + 41.257 ADP + 41.2491 Phosphate + 0.1849 PPi + 0.00793966 Dimethylbenzimidazole + 0.00793966 Cobinamide + Biomass + 0.00793966 apo-ACP + 0.00722423 Peptidoglycan polymer (n-1 subunits)